Organism: Homo sapiens
Category: Metabolic

Description:
A triglyceride (TG, triacylglycerol, TAG, or triacylglyceride) is an ester derived from glycerol and three fatty acids. Triglycerides are the main constituents of body fat in humans and other animals, as well as vegetable fat. They are also present in the blood to enable the bidirectional transference of adipose fat and blood glucose from the liver, and are a major component of human skin oils. (Wikipedia) De novo biosynthesis of triglycerides is also known as the phosphatidic acid pathway, and it is mainly associated with the liver and adipose tissue. All membrane-localized enzymes are coloured dark green in the image. First, dihydroxyacetone phosphate (or glycerone phosphate) from glycolysis is used by the cytosolic enzyme glycerol-3-phosphate dehydrogenase [NAD(+)] to synthesize sn-glycerol 3-phosphate. Second, the mitochondrial outer membrane enzyme glycerol-3-phosphate acyltransferase esterifies an acyl-group to the sn-1 position of sn-glycerol 3-phosphate to form 1-acyl-sn-glycerol 3-phosphate (lysophosphatidic acid or LPA). The next three steps are localized to the endoplasmic reticulum membrane. The enzyme 1-acyl-sn-glycerol-3-phosphate acyltransferase converts LPA into phosphatidic acid (1,2-diacyl-sn-glycerol 3-phosphate) by esterifying an acyl-group to the sn-2 position of the glycerol backbone. Next, magnesium-dependent phosphatidate phosphatase catalyzes the conversion of phosphatidic acid into diacylglycerol. Last, the enzyme diacylglycerol O-acyltransferase synthesizes triacylglycerol from diacylglycerol and a fatty acyl-CoA.

Proteins:
Glycerol-3-phosphate acyltransferase 1, mitochondrial (GPAM, Q9HCL2); Glycerol-3-phosphate dehydrogenase [NAD(+)], cytoplasmic (GPD1, P21695); 1-acyl-sn-glycerol-3-phosphate acyltransferase alpha (AGPAT1, Q99943); Diacylglycerol O-acyltransferase 1 (DGAT1, O75907); Phosphatidate phosphatase LPIN1 (LPIN1, Q14693)

Metabolites:
Coenzyme A; DG(18:1(11Z)/22:5(4Z,7Z,10Z,13Z,16Z)/0:0); Dihydroxyacetone phosphate; Glycerol 3-phosphate; Hydrogen Ion; LPA(18:1(11Z)/0:0); NAD; NADH; Nervonoyl-CoA; Osbondoyl-CoA; PA(18:1(11Z)/22:5(4Z,7Z,10Z,13Z,16Z)); Phosphate; TG(18:1(11Z)/22:5(4Z,7Z,10Z,13Z,16Z)/24:1(15Z)); Water; cis-Vaccenoyl-CoA

Reactions and transport:
1. NADH + Dihydroxyacetone phosphate + Hydrogen Ion => NAD + Glycerol 3-phosphate; enzyme: Glycerol-3-phosphate dehydrogenase [NAD(+)], cytoplasmic (GPD1)
2. Glycerol 3-phosphate + cis-Vaccenoyl-CoA => Coenzyme A + LPA(18:1(11Z)/0:0); enzyme: Glycerol-3-phosphate acyltransferase 1, mitochondrial (GPAM)
3. Osbondoyl-CoA + LPA(18:1(11Z)/0:0) => Coenzyme A + PA(18:1(11Z)/22:5(4Z,7Z,10Z,13Z,16Z)); enzyme: 1-acyl-sn-glycerol-3-phosphate acyltransferase alpha (AGPAT1)
4. Water + PA(18:1(11Z)/22:5(4Z,7Z,10Z,13Z,16Z)) => DG(18:1(11Z)/22:5(4Z,7Z,10Z,13Z,16Z)/0:0) + Phosphate; enzyme: Phosphatidate phosphatase LPIN1 (LPIN1)
5. Nervonoyl-CoA + DG(18:1(11Z)/22:5(4Z,7Z,10Z,13Z,16Z)/0:0) => Coenzyme A + TG(18:1(11Z)/22:5(4Z,7Z,10Z,13Z,16Z)/24:1(15Z)); enzyme: Diacylglycerol O-acyltransferase 1 (DGAT1)

Linked pathways:
Glycolysis via Dihydroxyacetone phosphate

References:
PMID 18238778, PMID 21873652, PMID 16214399, PMID 8944226, PMID 24549054, PMID 7772607, PMID 14702039, PMID 17974005

Pathway: De Novo Triacylglycerol Biosynthesis TG(18:1(11Z)/22:5(4Z,7Z,10Z,13Z,16Z)/24:1(15Z)) (SMP0022016, PW022891)